Streptomycin biosynthesis in an organism or community that the file does not name
Subsystem of M_xanthus_V3_hdca_efflux_Alone_C (BondonMickael/M_xanthus-E_coli-Predation), a genome-scale metabolic model of an organism or community that the file does not name. It holds 7 reactions and 8 genes.
The model file names no subsystems; reactions are grouped by the subsystem or pathway that their identifiers have in BiGG, VMH, KEGG or MetaCyc, so a group may be only a fragment of its pathway.

- TTP + Glucose-1-phosphate <=> dTDPglucose + PPi in the cytosol. dTTP:alpha-D-glucose-1-phosphate thymidylyltransferase (EC 2.7.7.24), encoded by MXAN_4611.
- dTDPglucose => dTDP-4-oxo-6-deoxy-D-glucose + H2O in the cytosol. dTDPglucose 4,6-hydro-lyase (EC 4.2.1.46), encoded by MXAN_4613.
- dTDP-4-oxo-6-deoxy-D-glucose <=> dTDP-4-oxo-L-rhamnose in the cytosol. dTDP-4-dehydro-6-deoxy-D-glucose 3,5-epimerase (EC 5.1.3.13), encoded by MXAN_4610.
- dTDP-rhamnose + NADP <=> dTDP-4-oxo-L-rhamnose + H+ + NADPH in the cytosol. dTDP-6-deoxy-L-mannose:NADP+ 4-oxidoreductase (EC 1.1.1.133), encoded by MXAN_4612.
- ATP + D-Glucose <=> ADP + D-glucose-6-phosphate + H+ in the cytosol. ATP:D-glucose 6-phosphotransferase (EC 2.7.1.2, 2.7.1.1), encoded by MXAN_6497 and MXAN_1039.
- D-glucose-6-phosphate <=> Inositol 3-phosphate in the cytosol. 1D-myo-inositol-3-phosphate lyase (isomerizing) (EC 5.5.1.4), encoded by MXAN_0452.
- H2O + Inositol 3-phosphate => L-Inositol + Phosphate in the cytosol. 1D-myo-Inositol 3-phosphate phosphohydrolase [c] (EC 3.1.3.25), encoded by MXAN_1914.

Genes: MXAN_4610, MXAN_4613, MXAN_4611, MXAN_1914, MXAN_0452, MXAN_6497, MXAN_1039, MXAN_4612